One subsystem of bin_169 (David-Lee86/min-com-choc), a genome-scale metabolic model of an organism or community that the file does not name: 6 reactions and 1 gene.

1. RXN-11410
   dGTP + 2 hydroxyl radical → 8-oxo-dGTP + H2O  (cytosol)

2. 8-oxo-7,8-dihydroguanosine triphosphate pyrophosphatase
   8-oxo-dGTP + H2O → 8-oxo-dGDP + phosphate + H+  (cytosol)
   Genes: bin_169_contig26_2765_3160_+

3. 8-oxo-dGDP phosphatase
   8-oxo-dGDP + H2O → 8-oxo-dGMP + phosphate + H+  (cytosol)
   Genes: bin_169_contig26_2765_3160_+

4. RXN-11409
   GTP + 2 hydroxyl radical → 8-oxo-GTP + H2O  (cytosol)

5. 8-oxo-7,8-dihydroguanosine triphosphate pyrophosphatase
   8-oxo-GTP + H2O → 8-oxo-GDP + phosphate + H+  (cytosol)
   Genes: bin_169_contig26_2765_3160_+

6. 8-oxo-dGDP phosphatase
   8-oxo-GDP + H2O → 8-oxo-GMP + phosphate + H+  (cytosol)
   Genes: bin_169_contig26_2765_3160_+

Subsystem: 8-oxo-(d)GTP detoxification II